A KEGG organism pathway
Organism: Lacticaseibacillus paracasei N1115 (Prokaryotes > Bacteria > Bacilli > Lacticaseibacillus)
The steps and any description are KEGG's general ones. This genome's genes are matched to them by orthology.

## Reactions
Ammonia => L-Glutamine. ATP + L-Glutamate + Ammonia <=> ADP + Orthophosphate + L-Glutamine (R00253, EC 6.3.1.2). Catalysed by glutamine synthetase: AF91_01450, AF91_05625.
L-Glutamate <=> Ammonia. L-Glutamate + NADP+ + H2O <=> 2-Oxoglutarate + Ammonia + NADPH + H+ (R00248, EC 1.4.1.13, 1.4.1.4). Catalysed by glutamate dehydrogenase (NADP+): AF91_02185; glutamate synthase (NADPH) large chain: AF91_12680; glutamate synthase (NADPH) small chain: AF91_12675.
L-Glutamine => L-Glutamate. 2 L-Glutamate + NADP+ <=> L-Glutamine + 2-Oxoglutarate + NADPH + H+ (R00114, EC 1.4.1.13). Catalysed by glutamate synthase (NADPH) large chain: AF91_12680; glutamate synthase (NADPH) small chain: AF91_12675.
CO2 => HCO3-. HCO3- + H+ <=> CO2 + H2O (R10092, EC 4.2.1.1). Catalysed by carbonic anhydrase: AF91_02260.

Name of this pathway: Nitrogen metabolism - Lacticaseibacillus paracasei N1115
KEGG pathway lpq00910
Class: Metabolism > Energy metabolism
